One subsystem of Gut microbiome atlas model msp_0416, a genome-scale metabolic model of [Bacteroides] sp. CAG:709 (metagenomic species pangenome msp_0416): 9 reactions.
The model file names no subsystems; reactions are grouped by the subsystem or pathway that their identifiers have in BiGG, VMH, KEGG or MetaCyc, so a group may be only a fragment of its pathway.

reaction | equation | compartment | EC | gene rule | PMID
3-Carboxy-3-hydroxy-4-methylpentanoate 3-methyl-2-oxobutanoate-lyase | H2O + Acetyl-CoA + 3-Methyl-2-oxobutanoate → CoA + H+ + 2-Isopropylmalate | cytosol | 2.3.3.13, 4.1.3.12 | - | -
2-Isopropylmalate hydro-lyase | 2-Isopropylmalate ⇌ H2O + 2-Isopropylmaleate | cytosol | 4.2.1.33 | - | -
3-Isopropylmalate hydro-lyase | 3-Isopropylmalate ⇌ H2O + 2-Isopropylmaleate | cytosol | 4.2.1.33 | - | -
(R)-2-Methylmalate hydro-lyase | D-Citramalate ⇌ H2O + Citraconate | cytosol | 4.2.1.35 | - | -
rxn02751 | H2O + Citraconate ⇌ D-erythro-3-Methylmalate | cytosol | - | - | -
(R)-2,3-Dihydroxy-3-methylbutanoate:NADP+ oxidoreductase | NADPH + H+ + 2-Oxo-3-hydroxyisovalerate → NADP + 2,3-Dihydroxy-isovalerate | cytosol | 1.1.1.86 | - | -
2-aceto-2-hydroxybutanoate synthase | Pyruvate + H+ + 2-Oxobutyrate → CO2 + 2-Aceto-2-hydroxybutanoate | cytosol | 4.1.3.18 | - | -
(S)-2-Aceto-2-hydroxybutanoate:NADP+ oxidoreductase (isomerizing) | 2-Aceto-2-hydroxybutanoate ⇌ (R)-3-Hydroxy-3-methyl-2-oxopentanoate | cytosol | 1.1.1.86, 5.4.99.3 | - | -
(R)-2,3-Dihydroxy-3-methylpentanoate:NADP+ oxidoreductase | NADPH + H+ + (R)-3-Hydroxy-3-methyl-2-oxopentanoate → NADP + 2,3-Dihydroxy-3-methylvalerate | cytosol | 1.1.1.86 | - | -

Subsystem: Valine, leucine and isoleucine biosynthesis